AGORA2 Eubacterium cylindroides T2 87: Reactions with no subsystem
Organism: Eubacterium cylindroides T2 87
2 reactions and 7 genes.

reaction | equation | compartment | EC | gene rule | PMID
ATP synthase (four protons for one ATP) | ADP [cytosol] + 4 H+ [extracellular space] + phosphate [cytosol] -> ATP [cytosol] + H2O [cytosol] + 3 H+ [cytosol] | several | 3.6.3.14 | g.3100.peg.29 and unknown gene and g.3100.peg.386 and unknown gene and g.3100.peg.226 and g.3100.peg.856 and g.3100.peg.475 and g.3100.peg.636 and g.3100.peg.588 | -
biomass032 | 0.0079397 10-Formyltetrahydrofolate + 0.0079397 2-Demethylmenaquinone 8 + 0.0079397 5-Methyltetrahydrofolate + 0.0079397 acyl carrier protein + 0.0018061 Peptidoglycan polymer (n subunits) + 0.0079397 Adenosylcobalamin + 0.0018061 Anteisoheptadecanoyllipoteichoic acid (n=24), linked, unsubstituted + 0.0018061 Anteisoheptadecanoyllipoteichoic acid (n=24), linked, N-acetyl-D-glucosamine + 0.0018061 Anteisoheptadecanoyllipoteichoic acid (n=24), linked, D-alanine substituted + 0.0018061 Anteisoheptadecanoyllipoteichoic acid (n=24), linked, glucose substituted + 0.26756 L-alanine + 0.0079397 S-Adenosyl-L-methionine + 0.1934 L-arginine + 0.14833 L-asparagine + 0.14833 L-aspartate + 41.2914 ATP + 0.0079397 calcium(2+) + 0.0079397 Chloride + 0.0085871 cardiolipin (tetraoctadecanoyl, n-C18:0) + 0.0085871 cardiolipin (14-methyl-hexadecanoyl, anteiso-C17) + 0.0085871 cardiolipin (15-methyl-hexadecanoyl, iso-C17) + 0.0079397 CoA + 0.0079397 Co2+ + 0.026124 CTP + 0.0079397 Cu2+ + 0.056954 L-cysteine + 0.01843 dATP + 0.0084481 dCTP + 0.0084481 dGTP + DNA replication + 0.01843 dTTP + 0.0079397 FAD + 0.0079397 Fe2+ + 0.0079397 Fe3+ + 0.26101 L-glutamine + 0.26101 L-glutamate + 0.40933 Glycine + 0.0018061 glycerol teichoic acid (n=45), linked, unsubstituted + 0.0018061 glycerol teichoic acid (n=45), linked, D-ala substituted + 0.0018061 glycerol teichoic acid (n=45), linked, glucose substituted + 0.0079397 Reduced glutathione + 0.042403 GTP + 37.16 H2O + 0.081948 L-histidine + 0.0018061 Isoheptadecanoyllipoteichoic acid (n=24), linked, unsubstituted + 0.0018061 Isoheptadecanoyllipoteichoic acid (n=24), linked, N-acetyl-D-glucosamine + 0.0018061 Isoheptadecanoyllipoteichoic acid (n=24), linked, D-alanine substituted + 0.0018061 Isoheptadecanoyllipoteichoic acid (n=24), linked, glucose substituted + 0.27043 L-isoleucine + 0.0079397 potassium + 0.34746 L-leucine + 0.3237 L-lysine + 0.1135 L-methionine + 0.0079397 magnesium + 0.0079397 Mn2+ + 0.0079397 Menaquinone 8 + 0.0079397 NAD+ + 0.0079397 NADP+ + 0.0085871 phosphatidylethanolamine (dioctadecanoyl, n-C18:0) + 0.0085871 Phosphatidylethanolamine (14-methyl-hexadecanoyl, anteiso-C17) + 0.0085871 Phosphatidylethanolamine (15-methyl-hexadecanoyl, iso-C17) + 0.0085871 Phosphatidylglycerol (dioctadecanoyl, n-C18:0) + 0.0085871 Phosphatidylglycerol (14-methyl-hexadecanoyl, anteiso-C17) + 0.0085871 Phosphatidylglycerol (15-methyl-hexadecanoyl, iso-C17) + 0.17619 L-phenylalanine + 0.0079397 Protoheme + 0.16103 L-proline + Protein biosynthesis + 0.0079397 Putrescine + 0.0079397 Pyridoxal 5-phosphate + 0.0079397 Ubiquinone-8 + 0.0079397 Riboflavin + RNA transcription + 0.21675 L-serine + 0.0079397 Siroheme + 0.0079397 sulfate + 0.0079397 Spermidine + 0.0018061 Stearoyllipoteichoic acid (n=24), linked, unsubstituted + 0.0018061 Stearoyllipoteichoic acid (n=24), linked, N-acetyl-D-glucosamine + 0.0018061 Stearoyllipoteichoic acid (n=24), linked, D-alanine substituted + 0.0018061 Stearoyllipoteichoic acid (n=24), linked, glucose substituted + 0.0018061 minor teichoic acid (acetylgalactosamine glucose phosphate, n=30) + 0.0079397 5,6,7,8-Tetrahydrofolate + 0.0079397 Thiamine diphosphate + 0.18684 L-threonine + 0.054496 L-tryptophan + 0.11104 L-tyrosine + 0.0018061 Undecaprenyl diphosphate + 0.028225 UTP + 0.30772 L-valine + 0.0079397 Zinc -> 0.0072242 Peptidoglycan polymer (n-1 subunits) + 41.257 ADP + 0.0079397 apoprotein + Produced biomass + 0.0079397 Cobinamide + 0.0079397 5,6-Dimethylbenzimidazole + 41.257 H+ + 41.2491 phosphate + 0.1849 Diphosphate | cytosol | - | - | -